Pathway: Glutathione metabolism - Myroides sp. JBRI-B21084
KEGG pathway mcla00480
Organism: Myroides sp. JBRI-B21084 (Prokaryotes > Bacteria > Bacteroidota > Myroides)
The steps and any description are KEGG's general ones. This genome's genes are matched to them by orthology.
Class: Metabolism > Metabolism of other amino acids

## Reactions
- Glutathione => Glutathione disulfide. Hydrogen peroxide + 2 Glutathione <=> Glutathione disulfide + 2 H2O (R00274, EC 1.11.1.9). Catalysed by glutathione peroxidase: P3875_01990, P3875_06530.
- Cys-Gly => Glycine + L-Cysteine. Cys-Gly + H2O <=> L-Cysteine + Glycine (R00899, EC 3.4.11.1, 3.4.11.2, 3.4.13.-). Catalysed by leucyl aminopeptidase: P3875_11440; aminopeptidase N: P3875_01850; dipeptidase D: P3875_08025.
- R-S-Cysteinylglycine => S-Substituted L-cysteine + Glycine. R-S-Cysteinylglycine + H2O <=> S-Substituted L-cysteine + Glycine (R04951, EC 3.4.11.1, 3.4.11.2, 3.4.13.-). Catalysed by leucyl aminopeptidase: P3875_11440; aminopeptidase N: P3875_01850; dipeptidase D: P3875_08025.
- NADP+ => NADPH. Isocitrate + NADP+ <=> 2-Oxoglutarate + CO2 + NADPH + H+ (R00267, EC 1.1.1.42). Catalysed by isocitrate dehydrogenase: P3875_08235.
- Putrescine => Spermidine. S-Adenosylmethioninamine + Putrescine <=> 5'-Methylthioadenosine + Spermidine (R01920, EC 2.5.1.16). Catalysed by spermidine synthase: P3875_03050.
- Cadaverine => Aminopropylcadaverine. S-Adenosylmethioninamine + Cadaverine <=> 5'-Methylthioadenosine + Aminopropylcadaverine (R08359, EC 2.5.1.16). Catalysed by spermidine synthase: P3875_03050.

## Other genes on the map
- [EC:3.4.13.-]

## Compounds on the reference map, across all species
NADPH; NADP+; Acetyl-CoA; L-Glutamate; Glycine; Glutathione; Ascorbate; L-Ornithine; L-Cysteine; Glutathione disulfide; Putrescine; L-Amino acid; Spermidine; gamma-L-Glutamyl-L-cysteine; Spermine; RX; Cys-Gly; Cadaverine; 5-Oxoproline; Trypanothione; R-S-Glutathione; Trypanothione disulfide; Bis-gamma-glutamylcystine; (5-L-Glutamyl)-L-amino acid; Dehydroascorbate; S-Substituted L-cysteine; S-Substituted N-acetyl-L-cysteine; R-S-Cysteinylglycine; Glutathionylspermidine; Glutathionylspermine; Bis(glutathionyl)spermine; Bis(glutathionyl)spermine disulfide; Aminopropylcadaverine; Glutathionylaminopropylcadaverine; Homotrypanothione; Homotrypanothione disulfide; Tryparedoxin; Tryparedoxin disulfide

## Related pathways
- Arginine biosynthesis; Alanine, aspartate and glutamate metabolism; Cysteine and methionine metabolism; Cyanoamino acid metabolism
